One subsystem of NT5008 (franciscozorrilla/melanie_screen_GEMs), a genome-scale metabolic model of an organism or community that the file does not name: 3 reactions.
The model file names no subsystems; reactions are grouped by the subsystem or pathway that their identifiers have in BiGG, VMH, KEGG or MetaCyc, so a group may be only a fragment of its pathway.

1. Ribitol transport in via proton symporter
   H+ [extracellular space] + Ribitol [extracellular space] => H+ [cytosol] + Ribitol [cytosol]

2. Ribitol dehydrogenase, EC 1.1.1.56
   NAD+ + Ribitol <=> H+ + NADH + D-Ribulose  (cytosol)

3. RBK Dr, EC 2.7.1.16, 2.7.1.47
   ATP + D-Ribulose => ADP + H+ + D-Ribulose 5-phosphate  (cytosol)

Subsystem: Pentose and glucuronate interconversions